GCF_020709455.1 (pascalaldo/bigg_models_data): Cell Envelope Biosynthesis, Cellulose Metabolism
Organism: an organism or community that the file does not name
3 reactions.
The model file names no subsystems; reactions are grouped by the subsystem or pathway that their identifiers have in BiGG, VMH, KEGG or MetaCyc, so a group may be only a fragment of its pathway.

- H2O [cytosol] + 4 UDPglucose [cytosol] → Cellulose (n=4 repeating units) [periplasm] + 4 H+ [cytosol] + 4 UDP [cytosol]. Cellulose synthase  UDP forming, no gene assigned.
- Cellulose (n=4 repeating units) + H2O → 2 Cellobiose in the periplasm. Endo 1 4 D glucanase cellolose, no gene assigned.
- Cellobiose + H2O → 2 D-Glucose in the periplasm. Beta glucosidase  periplasmic, no gene assigned.